Terpenoid backbone biosynthesis in Gardnerella vaginalis
Subsystem of 2702.153 (emmamglass/Gardnerella_Pangenome), a genome-scale metabolic model of Gardnerella vaginalis. It holds 9 reactions and 7 genes.
The model file names no subsystems; reactions are grouped by the subsystem or pathway that their identifiers have in BiGG, VMH, KEGG or MetaCyc, so a group may be only a fragment of its pathway.
The model names genes by KEGG entries, such as gva:HMPREF0424_0360. These are probably homologs, not this organism's own genes.

1. Hydroxymethylglutaryl-Coa Reductase (rxn37685_c), EC 1.1.1.88
   CoA + Mevalonic acid + 2 NAD <=> HMG-CoA + 2 NADH + 2 H+  (cytosol)
   Genes: gva:HMPREF0424_0360

2. (E)-4-hydroxy-3-methylbut-2-en-1-yl diphosphate reductase (rxn26481_c), EC 1.17.1.2
   1-Hydroxy-2-methyl-2-butenyl 4-diphosphate + NADH + H+ => H2O + NAD + DMAPP  (cytosol)
   Genes: tfr:BR63_04245

3. Isopentenylpyrophosphate Isomerase (rxn19936_c), EC 5.3.3.2
   Isopentenyldiphosphate <=> DMAPP  (cytosol)
   Genes: gva:HMPREF0424_0314

4. (2E,6E)-farnesyl diphosphate synthetase (rxn38135_c), EC 2.5.1.1
   Isopentenyldiphosphate + DMAPP => PPi + H+ + Geranyldiphosphate  (cytosol)
   Genes: gva:HMPREF0424_0690

5. (2E,6E)-farnesyl diphosphate synthase (rxn38104_c), EC 2.5.1.10
   Geranyldiphosphate + Isopentenyldiphosphate => Farnesyldiphosphate + PPi + H+  (cytosol)
   Genes: gva:HMPREF0424_0690

6. Trans,Trans-Farnesyl-Diphosphate:Isopentenyl-Diphosphate Farnesyltranstransferase (rxn38099_c), EC 2.5.1.29
   Isopentenyldiphosphate + Farnesyldiphosphate => Geranylgeranyl diphosphate + PPi + H+  (cytosol)
   Genes: gva:HMPREF0424_0690

7. (E)-4-hydroxy-3-methylbut-2-en-1-yl diphosphate reductase (rxn19956_c), EC 1.17.1.2
   NADPH + H+ + 1-Hydroxy-2-methyl-2-butenyl 4-diphosphate => H2O + NADP + Isopentenyldiphosphate  (cytosol)
   Genes: tfr:BR63_04245

8. Di-Trans,Poly-Cis-Decaprenyl-Diphosphate:Isopentenyl-Diphosphate (rxn32376_c), EC 2.5.1.31
   7 Isopentenyldiphosphate + trans,trans,cis-Geranylgeranyl diphosphate => 7 PPi + 7 H+ + Bactoprenyl diphosphate  (cytosol)
   Genes: bka:AH68_07665 or gvg:HMPREF0421_20508

9. Atp:(R)-5-Diphosphomevalonate Carboxy-Lyase (Adding Atp; Isopentenyl-Diphosphate-Forming) (rxn00829_c), EC 4.1.1.33
   5-diphosphomevalonate + ATP => Isopentenyldiphosphate + ADP + Phosphate + CO2  (cytosol)
   Genes: gva:HMPREF0424_0313

Genes: gva:HMPREF0424_0360, bka:AH68_07665, gvg:HMPREF0421_20508, gva:HMPREF0424_0314, tfr:BR63_04245, gva:HMPREF0424_0690, gva:HMPREF0424_0313